Cardiolipin Biosynthesis CL(22:5(4Z,7Z,10Z,13Z,16Z)/18:2(9Z,12Z)/18:0/22:6(4Z,7Z,10Z,13Z,16Z,19Z)) (SMP0243283)

Organism: Homo sapiens
Category: Metabolite Pathway / Metabolic

Summary
Cardiolipin (CL) is an important component of the inner mitochondrial membrane where it constitutes about 20% of the total lipid composition. It is essential for the optimal function of numerous enzymes that are involved in mitochondrial energy metabolism (Wikipedia). Cardiolipin biosynthesis occurs mainly in the mitochondria, but there also exists an alternative synthesis route for CDP-diacylglycerol that takes place in the endoplasmic reticulum. This second route may supplement this pathway. All membrane-localized enzymes are coloured dark green in the image. First, dihydroxyacetone phosphate (or glycerone phosphate) from glycolysis is used by the cytosolic enzyme glycerol-3-phosphate dehydrogenase [NAD(+)] to synthesize sn-glycerol 3-phosphate. Second, the mitochondrial outer membrane enzyme glycerol-3-phosphate acyltransferase esterifies an acyl-group to the sn-1 position of sn-glycerol 3-phosphate to form 1-acyl-sn-glycerol 3-phosphate (lysophosphatidic acid or LPA). Third, the enzyme 1-acyl-sn-glycerol-3-phosphate acyltransferase converts LPA into phosphatidic acid (PA or 1,2-diacyl-sn-glycerol 3-phosphate) by esterifying an acyl-group to the sn-2 position of the glycerol backbone. PA is then transferred to the inner mitochondrial membrane to continue cardiolipin synthesis. Fourth, magnesium-dependent phosphatidate cytidylyltransferase catalyzes the conversion of PA into CDP-diacylglycerol. Fifth, CDP-diacylglycerol--glycerol-3-phosphate 3-phosphatidyltransferase synthesizes phosphatidylglycerophosphate (PGP). Sixth, phosphatidylglycerophosphatase and protein-tyrosine phosphatase dephosphorylates PGP to form phosphatidylglycerol (PG). Last, cardiolipin synthase catalyzes the synthesis of cardiolipin by transferring a phosphatidyl group from a second CDP-diacylglycerol to PG. It requires a divalent metal cation cofactor.

Proteins
Glycerol-3-phosphate dehydrogenase [NAD(+)], cytoplasmic (GPD1, P21695); 1-Acyl-sn-glycerol-3-phosphate acyltransferase epsilon (AGPAT5, Q9NUQ2); Phosphatidate cytidylyltransferase 2 (CDS2, O95674); CDP-diacylglycerol--glycerol-3-phosphate 3-phosphatidyltransferase, mitochondrial (PGS1, Q32NB8); Phosphatidylglycerophosphatase and protein-tyrosine phosphatase 1 (PTPMT1, Q8WUK0); Cardiolipin synthase (CRLS1, Q9UJA2); Glycerol-3-phosphate acyltransferase

Genes in the diagram
GPAM

Metabolites
CDP-DG(18:0/22:6(4Z,7Z,10Z,13Z,16Z,19Z)); CDP-DG(22:5(4Z,7Z,10Z,13Z,16Z)/18:2(9Z,12Z)); Coenzyme A; Cytidine monophosphate; Cytidine triphosphate; Dihydroxyacetone phosphate; Glycerol 3-phosphate; Hydrogen Ion; Linoleoyl-CoA; LysoPA(22:5(4Z,7Z,10Z,13Z,16Z)/0:0); NAD; NADH; Osbondoyl-CoA; PA(22:5(4Z,7Z,10Z,13Z,16Z)/18:2(9Z,12Z)); PG(16:0/16:0); PGP(22:5(4Z,7Z,10Z,13Z,16Z)/18:2(9Z,12Z)); Phosphate; Pyrophosphate; Water

Reactions among these elements
1. Dihydroxyacetone phosphate + NADH => Glycerol 3-phosphate + NAD; enzyme: Glycerol-3-phosphate dehydrogenase [NAD(+)], cytoplasmic (GPD1)
2. Osbondoyl-CoA + Glycerol 3-phosphate => Coenzyme A + LysoPA(22:5(4Z,7Z,10Z,13Z,16Z)/0:0); enzyme: Glycerol-3-phosphate acyltransferase (GPAM)
3. LysoPA(22:5(4Z,7Z,10Z,13Z,16Z)/0:0) + Linoleoyl-CoA => PA(22:5(4Z,7Z,10Z,13Z,16Z)/18:2(9Z,12Z)) + Coenzyme A; enzyme: 1-Acyl-sn-glycerol-3-phosphate acyltransferase epsilon (AGPAT5)
4. Cytidine triphosphate + PA(22:5(4Z,7Z,10Z,13Z,16Z)/18:2(9Z,12Z)) => Pyrophosphate + CDP-DG(22:5(4Z,7Z,10Z,13Z,16Z)/18:2(9Z,12Z)); enzyme: Phosphatidate cytidylyltransferase 2 (CDS2)
5. CDP-DG(22:5(4Z,7Z,10Z,13Z,16Z)/18:2(9Z,12Z)) + Glycerol 3-phosphate => PGP(22:5(4Z,7Z,10Z,13Z,16Z)/18:2(9Z,12Z)) + Cytidine monophosphate; enzyme: CDP-diacylglycerol--glycerol-3-phosphate 3-phosphatidyltransferase, mitochondrial (PGS1)

References
PMID 16678169, PMID 21173190, PMID 22409430, PMID 18238778, PMID 16460752, PMID 24549054, PMID 7772607, PMID 14702039, PMID 17974005